One subsystem of 12918_2017_441_MOESM3_ESM (jcapels/boimmg), a genome-scale metabolic model of an organism or community that the file does not name: 4 reactions and 2 genes.

reaction | equation | compartment | EC | gene rule | PMID
palmitoyl-CoA:retinol O-acyltransferase (cis-retinol) | Palmitoyl-CoA (n-C16:0CoA) + 11-cis-Retinol -> Coenzyme A + 11-cis-Retinyl palmitate | cytoplasm | 2.3.1.76 | evm.model.NODE_4076_length_2485_cov_29.653521.1 | -
acetyl-CoA:retinol O-acyltransferase | Acetyl-CoA + all-trans-Retinol -> Coenzyme A + all-trans-Retinyl acetate | cytoplasm | - | evm.model.NODE_4076_length_2485_cov_29.653521.1 | -
retinol saturase | H+ + Nicotinamide adenine dinucleotide phosphate - reduced + all-trans-Retinol -> Nicotinamide adenine dinucleotide phosphate + all-trans-13,14-Dihydroretinol | cytoplasm | - | NSV4U002967.m.19232 | -
palmitoyl-CoA:retinol O-acyltransferase (trans-retinol) | Palmitoyl-CoA (n-C16:0CoA) + all-trans-Retinol -> Coenzyme A + all-trans-Retinyl palmitate | cytoplasm | 2.3.1.76 | evm.model.NODE_4076_length_2485_cov_29.653521.1 | -

Genes: evm.model.NODE_4076_length_2485_cov_29.653521.1, NSV4U002967.m.19232

Subsystem: Retinol metabolism